filtered-Reactions.tbl (DriesClose/Validation-PaRMMoSaHN): L-alanine biosynthesis I
Organism: an organism or community that the file does not name
3 reactions and 1 gene.

reaction | equation | compartment | EC | gene rule | PMID
rxn00806_c0: L-Leucine:2-oxoglutarate aminotransferase | 2-Oxoglutarate + L-Leucine <-> L-Glutamate + 4MOP | cytosol | 2.6.1.42 | KMAKEL_03075 | -
rxn00903_c0: L-Valine:2-oxoglutarate aminotransferase | 2-Oxoglutarate + L-Valine <-> L-Glutamate + 3-Methyl-2-oxobutanoate | cytosol | 2.6.1.42 | KMAKEL_03075 | -
rxn01575_c0: L-Isoleucine:2-oxoglutarate aminotransferase | 2-Oxoglutarate + L-Isoleucine <-> L-Glutamate + 3MOP | cytosol | 2.6.1.42 | KMAKEL_03075 | -